Carbohydrates and related molecules in an organism or community that the file does not name
Subsystem of SRR9206203.asm1 (Gibbons-Lab/2021_microbiome_course_data), a genome-scale metabolic model of an organism or community that the file does not name. It holds 11 reactions and 8 genes.
The model file names no subsystems; reactions are grouped by the subsystem or pathway that their identifiers have in BiGG, VMH, KEGG or MetaCyc, so a group may be only a fragment of its pathway.

1. Aldehyde dehydrogenase  aminoacetaldehyde  NAD (ALDD31_1)
   Aminoacetaldehyde C2H5NO + H2O + NAD+ -> Glycine + 2 H+ + NADH  (cytosol)

2. Arabinose reductase (ARABRr), EC 1.1.1.2, 1.1.1.21
   L-Arabinose + H+ + NADPH <-> L Arabinitol + NADP+  (cytosol)
   Genes: k141_201_128

3. Galactarate dehydratase (GALCTD_1), EC 4.2.1.42
   D Galactarate -> 5 Dehydro 4 deoxy D glucarate + H2O  (cytosol)
   Genes: k141_85_1

4. 5 dehydro 4 deoxyglucarate aldolase (GLCRAL_1), EC 4.1.2.20
   5 Dehydro 4 deoxy D glucarate -> 2 Hydroxy 3 oxopropanoate + Pyruvate  (cytosol)

5. 2 hydroxy 3 oxopropionate reductase  NAD (HOXPRx), EC 1.1.1.60
   (R)-Glycerate + NAD+ <-> 2 Hydroxy 3 oxopropanoate + H+ + NADH  (cytosol)

6. Glyoxalate carboligase (GLXCBL), EC 4.1.1.47
   2 Glyoxylate + H+ -> 2 Hydroxy 3 oxopropanoate + CO2  (cytosol)
   Genes: k141_151_42

7. Gluconokinase (GNKr), EC 2.7.1.12
   ATP + D Gluconate <-> 6-Phospho-D-gluconate + ADP + H+  (cytosol)
   Genes: k141_491_36

8. Inositol catabolic reactions  lumped (INSCR)
   2-Inosose + ATP -> ADP + Dihydroxyacetone phosphate + 2 H+ + Malonate semialdehyde  (cytosol)
   Genes: k141_151_42 and k141_474_1

9. Alpha N arabinofuranosidase (LAAF)
   Alpha L Arabinan + 3 H2O -> 3 L-Arabinose  (extracellular space)
   Genes: k141_149_65

10. B phosphoglucomutase (PGMT_B), EC 5.4.2.6
   Beta D glucose 6 phosphate <-> Beta D Glucose 1 phosphate  (cytosol)
   Genes: k141_413_292

11. Succinate dehydrogenase (SUCD5_BS)
   FADH2 [cytosol] + 2 H+ [extracellular space] + Menaquinone 7 [cytosol] -> FAD [cytosol] + 2 H+ [cytosol] + Menaquinol 7 [cytosol]
   Genes: k141_169_95

Genes: k141_201_128, k141_85_1, k141_151_42, k141_491_36, k141_474_1, k141_149_65, k141_413_292, k141_169_95